Benzoxazinoid biosynthesis in Shewanella baltica (strain OS185)
Subsystem of Path2Models BMID000000141705, a genome-scale metabolic model of Shewanella baltica (strain OS185). It holds 1 reaction and 3 genes.
The model assigns no subsystems; reactions are grouped by the KEGG pathway of their KEGG reaction, so a group may be only a fragment of its pathway. Arrows are two-way because the pipeline did not curate directions.

- indole + D-glyceraldehyde 3-phosphate <=> (1S,2R)-1-C-(indol-3-yl)glycerol 3-phosphate(2-) in the intracellular. (1S,2R)-1-C-(indol-3-yl)glycerol 3-phosphate D-glyceraldehyde-3-phosphate-lyase (EC 4.1.2.8, 4.2.1.20), encoded by Shew185_2727 or MetaCyc_GJ99_2807_MONOMER or MetaCyc_GJ99_2808_MONOMER.